Cardiolipin Biosynthesis CL(10:0/10:0/20:0/a-21:0) (SMP0175550, PW177242)

Organism: Homo sapiens
Category: Metabolite Pathway / Metabolic

Description:
Cardiolipin (CL) is an important component of the inner mitochondrial membrane where it constitutes about 20% of the total lipid composition. It is essential for the optimal function of numerous enzymes that are involved in mitochondrial energy metabolism (Wikipedia). Cardiolipin biosynthesis occurs mainly in the mitochondria, but there also exists an alternative synthesis route for CDP-diacylglycerol that takes place in the endoplasmic reticulum. This second route may supplement this pathway. All membrane-localized enzymes are coloured dark green in the image. First, dihydroxyacetone phosphate (or glycerone phosphate) from glycolysis is used by the cytosolic enzyme glycerol-3-phosphate dehydrogenase [NAD(+)] to synthesize sn-glycerol 3-phosphate. Second, the mitochondrial outer membrane enzyme glycerol-3-phosphate acyltransferase esterifies an acyl-group to the sn-1 position of sn-glycerol 3-phosphate to form 1-acyl-sn-glycerol 3-phosphate (lysophosphatidic acid or LPA). Third, the enzyme 1-acyl-sn-glycerol-3-phosphate acyltransferase converts LPA into phosphatidic acid (PA or 1,2-diacyl-sn-glycerol 3-phosphate) by esterifying an acyl-group to the sn-2 position of the glycerol backbone. PA is then transferred to the inner mitochondrial membrane to continue cardiolipin synthesis. Fourth, magnesium-dependent phosphatidate cytidylyltransferase catalyzes the conversion of PA into CDP-diacylglycerol. Fifth, CDP-diacylglycerol--glycerol-3-phosphate 3-phosphatidyltransferase synthesizes phosphatidylglycerophosphate (PGP). Sixth, phosphatidylglycerophosphatase and protein-tyrosine phosphatase dephosphorylates PGP to form phosphatidylglycerol (PG). Last, cardiolipin synthase catalyzes the synthesis of cardiolipin by transferring a phosphatidyl group from a second CDP-diacylglycerol to PG. It requires a divalent metal cation cofactor.

References:
PMID 16678169, PMID 21173190, PMID 22409430, PMID 18238778, PMID 16460752, PMID 24549054, PMID 7772607, PMID 14702039, PMID 17974005